MGYG000318321.gff (ParkinsonLab/ChickenGIT_modeling): erythro-tetrahydrobiopterin biosynthesis I
Organism: an organism or community that the file does not name
5 reactions and 1 gene.

- H2O + GTP → 2 H+ + Formate + 7,8-Dihydroneopterin 3'-triphosphate in the cytosol. GTP 7,8-8,9-dihydrolase (EC 3.5.4.16), encoded by MGYG000318321_27_15951_16490.
- H2O + Formamidopyrimidine nucleoside triphosphate ⇌ H+ + Formate + 2,5-Diaminopyrimidine nucleoside triphosphate in the cytosol. formamidopyrimidine nucleoside triphosphate amidohydrolase (EC 3.5.4.16), encoded by MGYG000318321_27_15951_16490.
- 2,5-Diaminopyrimidine nucleoside triphosphate ⇌ 2,5-Diamino-6-(5'-triphosphoryl-3',4'-trihydroxy-2'-oxopentyl)- amino-4-oxopyrimidine in the cytosol. 2,5-Diaminopyrimidine nucleoside triphosphate mutase (EC 3.5.4.16), encoded by MGYG000318321_27_15951_16490.
- 2,5-Diamino-6-(5'-triphosphoryl-3',4'-trihydroxy-2'-oxopentyl)- amino-4-oxopyrimidine → H2O + 7,8-Dihydroneopterin 3'-triphosphate in the cytosol. 2-Amino-4-hydroxy-6-(erythro-1,2,3-trihydroxypropyl) dihydropteridine triphosphate hydrolase (EC 3.5.4.16), encoded by MGYG000318321_27_15951_16490.
- H2O + GTP → H+ + Formamidopyrimidine nucleoside triphosphate in the cytosol. GTP 8,9-hydrolase (EC 3.5.4.16), encoded by MGYG000318321_27_15951_16490.